Murein Biosynthesis in an organism or community that the file does not name
Subsystem of SRR9220547.asm1 (Gibbons-Lab/2021_microbiome_course_data), a genome-scale metabolic model of an organism or community that the file does not name. It holds 13 reactions and 6 genes.
The model file names no subsystems; reactions are grouped by the subsystem or pathway that their identifiers have in BiGG, VMH, KEGG or MetaCyc, so a group may be only a fragment of its pathway.

1. N-Acetylneuraminate pyruvate-lyase (ACNPLYS), EC 2.5.1.56
   N-Acetyl-D-mannosamine + H2O + Phosphoenolpyruvate <-> N-Acetylneuraminate + Phosphate  (cytosol)

2. Murein D,D-carboxypeptidase (murein5p3p) (periplasm) (MDDCP5pp), EC 3.4.16.4
   H2O + Two linked disacharide pentapeptide and tripeptide murein units (uncrosslinked, middle of chain) -> D-Alanine + Two linked disacharide tetrapeptide and tripeptide murein units (uncrosslinked, middle of chain)  (periplasm)
   Genes: k141_79_35

3. Murein L,D-carboxypeptidase (murein4p3p) (periplasm) (MLDCP2Bpp), EC 3.4.17.13
   H2O + Two linked disacharide tetrapeptide and tripeptide murein units (uncrosslinked, middle of chain) -> D-Alanine + Two linked disacharide tripeptide murein units (uncrosslinked, middle of chain)  (periplasm)

4. Murein polymerizing transglycosylase (MPTG)
   2 Undecaprenyl-diphospho-N-acetylmuramoyl-(N-acetylglucosamine)-L-ala-D-glu-meso-2,6-diaminopimeloyl-D-ala-D-ala [cytosol] -> 2 H+ [cytosol] + Two linked disacharide pentapeptide murein units (uncrosslinked, middle of chain) [periplasm] + 2 Undecaprenyl diphosphate [cytosol]
   Genes: k141_1333_10 or k141_304_43 or k141_775_46 or (k141_1333_10 and k141_775_46) or (k141_304_43 and k141_775_46)

5. Murein crosslinking transpeptidase 1A:(A2pm->D-ala) (periplasm) (MCTP1App)
   Two linked disacharide pentapeptide murein units (uncrosslinked, middle of chain) -> D-Alanine + Two disacharide linked murein units, pentapeptide crosslinked tetrapeptide (A2pm->D-ala) (middle of chain)  (periplasm)
   Genes: k141_1097_46 or k141_1333_10 or k141_304_43 or k141_668_63 or (k141_1097_46 and k141_1333_10 and k141_668_63) or (k141_1097_46 and k141_304_43 and k141_668_63)

6. Murein D,D-carboxypeptidase (murein5px4p) (periplasm) (MDDCP1pp), EC 3.4.16.4
   H2O + Two disacharide linked murein units, pentapeptide crosslinked tetrapeptide (A2pm->D-ala) (middle of chain) -> D-Alanine + Two disacharide linked murein units, tetrapeptide corsslinked tetrapeptide (A2pm->D-ala) (middle of chain)  (periplasm)
   Genes: k141_79_35

7. Murein crosslinking transpeptidase 1B:(A2pm->A2pm) (periplasm) (MCTP1Bpp)
   Two linked disacharide pentapeptide murein units (uncrosslinked, middle of chain) -> D-Alanyl-D-alanine + Two disacharide linked murein units, pentapeptide corsslinked tripeptide (A2pm->A2pm) (middle of chain)  (periplasm)
   Genes: k141_1333_10 or k141_304_43 or k141_668_63

8. Murein D,D-carboxypeptidase (murein5p5p) (periplasm) (MDDCP3pp), EC 3.4.16.4
   H2O + Two linked disacharide pentapeptide murein units (uncrosslinked, middle of chain) -> D-Alanine + Two linked disacharide pentapeptide and tetrapeptide murein units (uncrosslinked, middle of chain)  (periplasm)
   Genes: k141_79_35

9. Murein D,D-carboxypeptidase (murein5p4p) (periplasm) (MDDCP4pp), EC 3.4.16.4
   H2O + Two linked disacharide pentapeptide and tetrapeptide murein units (uncrosslinked, middle of chain) -> D-Alanine + Two linked disacharide tetrapeptide murein units (uncrosslinked, middle of chain)  (periplasm)
   Genes: k141_79_35

10. Murein L,D-carboxypeptidase (murein4p4p) (periplasm) (MLDCP1Bpp), EC 3.4.17.13
   H2O + Two linked disacharide tetrapeptide murein units (uncrosslinked, middle of chain) -> D-Alanine + Two linked disacharide tetrapeptide and tripeptide murein units (uncrosslinked, middle of chain)  (periplasm)

11. Murein polymerizing transglycosylase 2 (three linked units) (MPTG2)
   Two linked disacharide pentapeptide murein units (uncrosslinked, middle of chain) [periplasm] + Undecaprenyl-diphospho-N-acetylmuramoyl-(N-acetylglucosamine)-L-ala-D-glu-meso-2,6-diaminopimeloyl-D-ala-D-ala [cytosol] -> H+ [cytosol] + Three linked disacharide pentapeptide murein units (uncrosslinked, middle of chain) [periplasm] + Undecaprenyl diphosphate [cytosol]
   Genes: k141_1333_10 or k141_304_43 or k141_775_46 or (k141_1333_10 and k141_775_46) or (k141_304_43 and k141_775_46)

12. Murein crosslinking transpeptidase 1A:(A2pm->D-ala) (periplasm) (MCTP2App)
   Three linked disacharide pentapeptide murein units (uncrosslinked, middle of chain) -> 2 D-Alanine + Three disacharide linked murein units (pentapeptide crosslinked tetrapeptide (A2pm->D-ala) tetrapeptide corsslinked tetrapeptide (A2pm->D-ala)) (middle of chain)  (periplasm)
   Genes: k141_1097_46 or k141_1333_10 or k141_304_43 or k141_668_63 or (k141_1097_46 and k141_1333_10 and k141_668_63) or (k141_1097_46 and k141_304_43 and k141_668_63)

13. Murein D,D-carboxypeptidase (murein5px4px4p) (periplasm) (MDDCP2pp), EC 3.4.16.4
   H2O + Three disacharide linked murein units (pentapeptide crosslinked tetrapeptide (A2pm->D-ala) tetrapeptide corsslinked tetrapeptide (A2pm->D-ala)) (middle of chain) -> D-Alanine + Three disacharide linked murein units (tetrapeptide crosslinked tetrapeptide (A2pm->D-ala) & tetrapeptide corsslinked tetrapeptide (A2pm->D-ala)) (middle of chain)  (periplasm)
   Genes: k141_79_35

Genes: k141_1097_46, k141_1333_10, k141_304_43, k141_668_63, k141_79_35, k141_775_46